One subsystem of KBase model GCF_000063545.1, a genome-scale metabolic model of Orientia tsutsugamushi str. Boryong: 5 reactions.
The model file names no subsystems; reactions are grouped by the subsystem or pathway that their identifiers have in BiGG, VMH, KEGG or MetaCyc, so a group may be only a fragment of its pathway.

- Acetyl-CoA + L-Homoserine -> CoA + O-Acetyl-L-homoserine in the cytosol. Acetyl-CoA:L-homoserine O-acetyltransferase (EC 2.3.1.31), no gene assigned.
- H2S + O-Acetyl-L-homoserine -> Acetate + Homocysteine in the cytosol. O-acetyl-L-homoserine:hydrogen sulfide S-(3-amino-3-carboxypropyl)transferase (EC 2.5.1.49, 4.2.99.10), no gene assigned.
- Homocysteine + 5-Methyltetrahydrofolate -> L-Methionine + Tetrahydrofolate in the cytosol. 5-Methyltetrahydrofolate:L-homocysteine S-methyltransferase (EC 2.1.1.13), no gene assigned.
- H2O + ATP + L-Methionine -> Phosphate + PPi + S-Adenosyl-L-methionine + H+ in the cytosol. ATP:L-methionine S-adenosyltransferase (EC 2.5.1.6), no gene assigned.
- H+ + H2S + phosphoserine -> Phosphate + L-Cysteine in the cytosol. O-phospho-L-serine:hydrogen-sulfide 2-amino-2-carboxyethyltransferase (EC 2.5.1.65), no gene assigned.

Subsystem: Cysteine and methionine metabolism